wt-chem (babakml/FBA_perturbation): Transport
Organism: an organism or community that the file does not name
96 reactions and 177 genes.
The model file names no subsystems; reactions are grouped by the subsystem or pathway that their identifiers have in BiGG, VMH, KEGG or MetaCyc, so a group may be only a fragment of its pathway.

- D-Glucose [extracellular space] + Phosphoenolpyruvate [cytosol] → D-Glucose 6-phosphate [cytosol] + Pyruvate [cytosol]. D-glucose transport via PEP:Pyr PTS, encoded by EF0709 and (EF0958 or (EF2435 and EF2438) or (EF2438 and EF0028)) and EF0710.
- Folate [extracellular space] + H+ [extracellular space] ⇌ H+ [cytosol] + Folate [cytosol]. folate transport via proton simport, encoded by EF0940.
- Maltose [extracellular space] + Phosphoenolpyruvate [cytosol] → Pyruvate [cytosol] + mal6p [cytosol]. maltose transport via PEP:Pyr PTS, encoded by EF0709 and (EF0958 or (EF2438 and EF0028)) and EF0710.
- H2O [cytosol] + ATP [cytosol] + Thiamin [extracellular space] → Thiamin [cytosol] + Phosphate [cytosol] + ADP [cytosol] + H+ [cytosol]. thiamine transport via ABC system, encoded by EF3053 or EF2778.
- Phosphoenolpyruvate [cytosol] + N Acetyl D galactosamine [extracellular space] → Pyruvate [cytosol] + N Acetyl D galactosamine 6 phosphate C8H16NO9P [cytosol]. N-acetylgalactosamine PTS, encoded by EF0709 and (EF1516 or (EF3029 and EF3033 and EF3031 and EF3030) or (EF0628 and (EF2269 and EF2270 and EF2271 and EF2267)) or (EF3042 and EF3043 and EF3046 and EF3045)) and EF0710.
- Phosphoenolpyruvate [cytosol] + D-Mannitol [extracellular space] → Pyruvate [cytosol] + D-Mannitol 1-phosphate [cytosol]. mannitol transport via PEP:Pyr PTS, encoded by EF0709 and ((EF0408 and EF0406) or EF0411) and EF0710.
- L-Cysteine [extracellular space] + H+ [extracellular space] ⇌ H+ [cytosol] + L-Cysteine [cytosol]. L-cysteine transport in via proton symport, encoded by unknown gene.
- Phenol [cytosol] ⇌ Phenol [extracellular space]. Phenol transport, encoded by unknown gene.
- Histamine extracellular [extracellular space] + L-Histidine [cytosol] ⇌ L-Histidine [extracellular space] + Histamine extracellular [cytosol]. histide/histamine antiporter, encoded by unknown gene.
- H2O [cytosol] + ATP [cytosol] + mo [extracellular space] → mo [cytosol] + Phosphate [cytosol] + ADP [cytosol] + H+ [cytosol]. Molybdenum ABC transporter, permease protein, encoded by EF1395 and EF1396 and EF1397 and EF1398 and EF1399.
- Spermidine [extracellular space] + H2O [cytosol] + ATP [cytosol] → Phosphate [cytosol] + Spermidine [cytosol] + ADP [cytosol] + H+ [cytosol]. spermidine transport via ABC system (EC 3.6.3.31), encoded by (EF2650 and EF2651 and EF2652 and EF2649) or (EF1219 and EF1218 and EF1220 and EF1221).
- Pyridoxine [extracellular space] + H+ [extracellular space] → H+ [cytosol] + Pyridoxine [cytosol]. pyridoxin transport via proton symport, encoded by unknown gene.
- Glycerol [extracellular space] → Glycerol [cytosol]. glycerol transport via uniport (facilitated diffusion), encoded by EF1927 or EF1828.
- cadaverine [cell] + 2 H+ [extracellular space] ⇌ 2 H+ [cytosol] + cadaverine [cell]. propanoate transport, encoded by unknown gene.
- D-Glucose [extracellular space] + H+ [extracellular space] → H+ [cytosol] + D-Glucose [cytosol]. glucose transport in via proton symporter, encoded by EF0928.
- Phosphoenolpyruvate [cytosol] + D-Mannose [extracellular space] → Pyruvate [cytosol] + D-Mannose 6-phosphate [cytosol]. D-mannose transport via PEP:Pyr PTS, encoded by EF0709 and ((EF0815 and EF0816 and EF0817) or (EF2980 and EF2977 and EF2979 and EF2978) or (EF0555 and EF0554 and EF0553 and EF0552) or (EF3042 and EF3043 and EF3036 and EF3045) or (EF3029 and EF3033 and EF3031 and EF3030) or (EF1801 and EF1802 and EF1803 and EF1804) or (EF0019 and EF0021 and EF0020 and EF0022) or (EF0455 and EF0456 and EF0457) or (EF1952 and EF1953) or (EF3213 and EF3212 and EF3211 and EF3210) or (EF3136 and EF3137 and EF3138 and EF3139)) and EF0710.
- Glycine [extracellular space] + H+ [extracellular space] ⇌ H+ [cytosol] + Glycine [cytosol]. glycine transport in/out via proton symport, encoded by unknown gene.
- L-Glutamine [extracellular space] + H2O [cytosol] + ATP [cytosol] → Phosphate [cytosol] + L-Glutamine [cytosol] + ADP [cytosol] + H+ [cytosol]. L-glutamine transport via ABC system (EC 3.6.3.21), encoded by (EF0247 and EF0246) or (EF1118 and EF1119 and EF1117 and EF1120) or (EF0807 and EF0806 and EF0805 and EF0804) or (EF0760 and EF0761).
- D Gluconate [extracellular space] + H+ [extracellular space] ⇌ D Gluconate [cytosol] + H+ [cytosol]. D-gluconate transport via proton symport, reversible, encoded by EF2647.
- L-Citrulline [extracellular space] + H+ [extracellular space] ⇌ L-Citrulline [cytosol] + H+ [cytosol]. citrulline transport, encoded by unknown gene.
- L-Alanine [extracellular space] + H+ [extracellular space] ⇌ L-Alanine [cytosol] + H+ [cytosol]. L-alanine transport in/out via proton symport, encoded by unknown gene.
- Sulfate [extracellular space] ⇌ Sulfate [cytosol]. sulfate transport in/out via sodium symport, encoded by EF0921 or EF3004.
- H2O [extracellular space] ⇌ H2O [cytosol]. H2O transport via diffusion, encoded by unknown gene.
- Nitrite [cytosol] + H+ [extracellular space] ⇌ Nitrite [extracellular space] + H+ [cytosol]. nitrite transport out via proton symport (or antiport depending on reaction direction), encoded by EF3096 or EF0094 or EF1386.
- H2O [cytosol] + L-Cysteine [extracellular space] + ATP [cytosol] → Phosphate [cytosol] + H+ [cytosol] + ADP [cytosol] + L-Cysteine [cytosol]. L-cysteine transport via ABC system, encoded by unknown gene.
- H+ [extracellular space] + L-Valine [extracellular space] ⇌ H+ [cytosol] + L-Valine [cytosol]. L-valine transport in/out via proton symport, encoded by EF1672 or EF0243 or (EF1255 and EF1254) or EF0179 or EF2509.
- 34hplac [cytosol] + H+ [cytosol] ⇌ 34hplac [extracellular space] + H+ [extracellular space]. hydroxyphenyl lactate transport (H symport), encoded by unknown gene.
- H2O [cytosol] + Maltose [extracellular space] + ATP [cytosol] → Phosphate [cytosol] + ADP [cytosol] + H+ [cytosol] + Maltose [cytosol]. maltose transport via ABC system (EC 3.6.3.19), encoded by EF1345 and EF1344 and EF1343 and EF1342 and EF1341.
- H+ [extracellular space] + L-Serine [extracellular space] ⇌ L-Serine [cytosol] + H+ [cytosol]. L-serine transport in/out via proton symport, encoded by EF3015.
- ibut [extracellular space] ⇌ ibut [cytosol]. Isobutanoate transport, encoded by unknown gene.
- D-Fructose [extracellular space] + Phosphoenolpyruvate [cytosol] → D-Fructose 1-phosphate [cytosol] + Pyruvate [cytosol]. D-fructose transport via PEP:Pyr PTS, encoded by EF0709 and (EF0717 or (EF2980 and EF2977 and EF2979 and EF2978) or (EF0694 and EF0695) or (EF0555 and EF0554 and EF0553 and EF0552) or (EF0461 and EF0455 and EF0456 and EF0457)) and EF0710.
- H+ [extracellular space] + 4-Aminobutanoate [extracellular space] ⇌ 4-Aminobutanoate [cytosol] + H+ [cytosol]. 4-aminobutyrate transport in/out via proton symport, encoded by unknown gene.
- H2O [cytosol] + L-Proline [extracellular space] + ATP [cytosol] → ADP [cytosol] + Phosphate [cytosol] + H+ [cytosol] + L-Proline [cytosol]. L-proline transport in via ABC system, encoded by EF2639 and EF2642 and EF2641.
- L-Proline [extracellular space] + H+ [extracellular space] ⇌ H+ [cytosol] + L-Proline [cytosol]. L-proline transport in/out via proton symport, encoded by EF1103 or EF2377.
- D-Methionine [extracellular space] + H2O [cytosol] + ATP [cytosol] → Phosphate [cytosol] + D-Methionine [cytosol] + ADP [cytosol] + H+ [cytosol]. D-methionine transport via ABC system, encoded by EF2498 and EF2496 and EF2497.
- D-Alanine [extracellular space] + H+ [extracellular space] → D-Alanine [cytosol] + H+ [cytosol]. D-alanine transport in via proton symport, encoded by EF1103.
- 4-Aminobenzoate [extracellular space] ⇌ 4-Aminobenzoate [cytosol]. para aminobenzoic acid transport, encoded by unknown gene.
- H+ [extracellular space] + L-Threonine [extracellular space] ⇌ L-Threonine [cytosol] + H+ [cytosol]. L-threonine transport in/out via proton symporter, encoded by unknown gene.
- Riboflavin [extracellular space] + H+ [extracellular space] → H+ [cytosol] + Riboflavin [cytosol]. riboflavin transport in via proton symport, encoded by EF1541.
- Phosphoenolpyruvate [cytosol] + Trehalose [extracellular space] → Pyruvate [cytosol] + Alpha,alpha'-Trehalose 6-phosphate [cytosol]. trehalose transport via PEP:Pyr PTS (EC 2.7.1.69), encoded by EF0958 or (EF2213 and EF2438).
- H+ [extracellular space] + L-Phenylalanine [extracellular space] ⇌ L-Phenylalanine [cytosol] + H+ [cytosol]. L-phenylalanine transport in/out via proton symport, encoded by unknown gene.
- H+ [cytosol] + L-Phenylalanine [cytosol] → CO2 [cytosol] + 2-phenylethylamine [cell]. phenylalanine decarboxylase, encoded by unknown gene.
- Inosine [extracellular space] + H+ [extracellular space] ⇌ H+ [cytosol] + Inosine [cytosol]. inosine transport in/out via proton symporter, encoded by EF0179 and EF0178.
- Citrate [extracellular space] + H+ [extracellular space] ⇌ H+ [cytosol] + Citrate [cytosol]. citrate transport in/out via proton symport, encoded by (EF3327 and EF3321) or EF1207.
- asn [extracellular space] + H+ [extracellular space] ⇌ asn [cytosol] + H+ [cytosol]. adenosine transport in/out via proton symporter, encoded by EF0179.
- L-Asparagine [extracellular space] + H2O [cytosol] + ATP [cytosol] → L-Asparagine [cytosol] + Phosphate [cytosol] + ADP [cytosol] + H+ [cytosol]. L-asparagine transport via ABC system, encoded by unknown gene.
- H+ [extracellular space] + Phosphate [extracellular space] → Phosphate [cytosol] + H+ [cytosol]. phosphate transport in/out via proton symporter, encoded by EF2442.
- 2mbut [extracellular space] ⇌ 2mbut [cytosol]. 2methylbutanoate transport, encoded by unknown gene.
- H2O [cytosol] + ATP [cytosol] + 2 H+ [cytosol] → Phosphate [cytosol] + ADP [cytosol] + 3 H+ [extracellular space]. ATP synthase V-type (three protons for one ATP) (EC 3.6.3.14), encoded by EF2614 and EF2610 and EF2611 and EF2612 and EF2613 and EF2607 and EF2609 and EF2608.
- H+ [extracellular space] + Uracil [extracellular space] → H+ [cytosol] + Uracil [cytosol]. uracil transport in via proton symport, encoded by EF2364 or EF2573 or EF2430 or EF1041.
- N-Acetyl-D-glucosamine [extracellular space] + Phosphoenolpyruvate [cytosol] → Pyruvate [cytosol] + N-Acetyl-D-glucosamine 6-phosphate [cytosol]. N-Acetyl-D-glucosamine transport via PEP:Pyr PTS, encoded by EF0709 and ((EF3042 and EF3043 and EF3046 and EF3045) or (EF3029 and EF3033 and EF3031 and EF3030) or (EF2269 and EF2270 and EF2271 and EF2267)) and EF0710.
- H+ [extracellular space] + Xanthosine [extracellular space] → Xanthosine [cytosol] + H+ [cytosol]. xantosine transport in/out via proton symporter, encoded by EF0179 and EF0178.
- L-Arginine [extracellular space] + L Ornithine [cytosol] ⇌ L-Arginine [cytosol] + L Ornithine [extracellular space]. arginine ornithine antiporter, encoded by EF0108.
- Succinate [extracellular space] + H+ [extracellular space] ⇌ H+ [cytosol] + Succinate [cytosol]. succinate transporter in/out via proton symport, encoded by unknown gene.
- Phosphate [extracellular space] + H2O [cytosol] + ATP [cytosol] → 2 Phosphate [cytosol] + ADP [cytosol] + H+ [cytosol]. phosphate transport via ABC system adjusted for ph 6.5 (EC 3.6.3.27), encoded by EF1705 and EF1758 and EF1759 and EF1754 and EF1755 and EF1756 and EF1757.
- H2O [cytosol] + L-Methionine [extracellular space] + ATP [cytosol] → ADP [cytosol] + Phosphate [cytosol] + L-Methionine [cytosol] + H+ [cytosol]. L-methionine transport via ABC system, encoded by (EF3198 and EF3199 and EF3200) or (EF2081 and EF2080 and EF2082).
- H2O [cytosol] + L-Methionine [cytosol] ⇌ methanethiol [cell] + 2-Oxobutanoate [cytosol] + Ammonium [cytosol]. methionine g-lyase, encoded by unknown gene.
- 2-Oxobutanoate [cytosol] + CoA [cytosol] → propanoyl-CoA [cell] + Formate [cytosol]. Pyruvate formate lyase (2-oxobutanoate), encoded by unknown gene.
- Phosphate [cytosol] + propanoyl-CoA [cell] ⇌ CoA [cytosol] + propanoyl-phosphate [cell]. phosphate propanoyltransferase, encoded by unknown gene.
- ADP [cytosol] + propanoyl-phosphate [cell] ⇌ propanoate [cell] + ATP [cytosol]. proprionate kinase, encoded by unknown gene.
- methanethiol (ch4s_c) ⇌ methanethiol (ch4s_e) in the cell. methanethiol transporter, encoded by unknown gene.
- Ethanol [extracellular space] ⇌ Ethanol [cytosol]. ethanol transport in/out via diffusion, encoded by unknown gene.
- Benzaldehyde [cytosol] ⇌ Benzaldehyde [extracellular space]. benzaldehyde transport, encoded by unknown gene.
- Phosphoenolpyruvate [cytosol] + Galactitol [extracellular space] → Pyruvate [cytosol] + Galactitol 1-phosphate [cytosol]. Galactitol transport via PEP:Pyr PTS, encoded by EF0709 and EF1837 and EF1836 and EF1838 and EF0710.
- H+ [extracellular space] → H+ [cytosol]. proton leak across the membrane, encoded by unknown gene.
- Isovalerate [extracellular space] ⇌ Isovalerate [cytosol]. Isovalerate transport, encoded by unknown gene.
- asc [extracellular space] + Phosphoenolpyruvate [cytosol] → Pyruvate [cytosol] + asc6p [cytosol]. ascorbate transporter PTS system (EC 2.7.1.69), encoded by EF2966.
- L-Lactate [cytosol] + 2 H+ [cytosol] ⇌ L-Lactate [extracellular space] + 2 H+ [extracellular space]. L-lactate transport in/out via proton symporter for pH 7.5, encoded by unknown gene.
- actn_R [extracellular space] ⇌ actn_R [cytosol]. (R)-acetoin diffusion, encoded by unknown gene.
- D-Ribulose 5-phosphate [cytosol] + NADPH [cytosol] + H+ [cytosol] ⇌ D-ribitol 5-phosphate [cell] + NADP+ [cytosol]. ribitol-5-phosphate 2-dehydrogenase (NADP), encoded by unknown gene.
- CTP [cytosol] + H+ [cytosol] + D-ribitol 5-phosphate [cell] ⇌ Diphosphate [cytosol] + CDP-ribitol [cell]. CTP:D-ribitol-5-phosphate cytidylyltransferase, encoded by unknown gene.
- uacgal [cytosol] + CDP-ribitol [cell] + 2 UDPglucose [cytosol] → 0.1 wall teichoic acid II [cell] + 3 UDP [cytosol] + 3 H+ [cytosol] + CMP [cytosol]. Wall Teichoic Acid II, encoded by unknown gene.
- wall teichoic acid II [cell] + wall teichoic acid I [cell] → WTA [cytosol]. Wall Teichoic Acid Synthesis, encoded by EF2755 or EF0105.
- uacgal [cytosol] + CDP-ribitol [cell] + dtdpddm [cytosol] → UDP [cytosol] + CMP [cytosol] + 0.1 wall teichoic acid I [cell] + DTDP [cytosol] + 2 H+ [cytosol]. Wall Teichoic Acid I, encoded by unknown gene.
- H2O [cytosol] + ATP [cytosol] + Glycerol 3-phosphate [extracellular space] → Glycerol 3-phosphate [cytosol] + Phosphate [cytosol] + ADP [cytosol] + H+ [cytosol]. Sn-glyocerol-3-phosphate transport system permease (EC 3.6.3.20), encoded by (EF2234 and EF2232 and EF2233) or (EF2905 and EF2906 and EF2907 and EF2903) or EF0938.
- L-Glutamate [extracellular space] + H2O [cytosol] + ATP [cytosol] → L-Glutamate [cytosol] + Phosphate [cytosol] + ADP [cytosol] + H+ [cytosol]. L-glutamate transport via ABC system (EC 3.6.3.21), encoded by unknown gene.
- Pyridoxamine [extracellular space] + H+ [extracellular space] ⇌ H+ [cytosol] + Pyridoxamine [cytosol]. pyridoxamine transport, encoded by unknown gene.
- Manganese [extracellular space] + H2O [cytosol] + ATP [cytosol] → Manganese [cytosol] + Phosphate [cytosol] + ADP [cytosol] + H+ [cytosol]. manganese transport via ABC system (EC 3.6.3.35), encoded by EF2074 and EF2075 and EF0577 and EF0576.
- H+ [extracellular space] + D-Serine [extracellular space] ⇌ D-Serine [cytosol] + H+ [cytosol]. D-serine transport in/out via proton symport, encoded by EF1103.
- pih [extracellular space] + H+ [extracellular space] ⇌ Phosphate [cytosol] + 2 H+ [cytosol]. phosphate transport in/out via proton symporter for pH 6.5, encoded by EF2442. Closed in the default model.
- Phosphoenolpyruvate [cytosol] + Sucrose [extracellular space] → Pyruvate [cytosol] + Sucrose 6-phosphate [cytosol]. sucrose transport via PEP:Pyr PTS, encoded by EF0709 and ((EF2435 and EF2438) or EF1601) and EF0710.
- H+ [extracellular space] + Orotate [extracellular space] ⇌ Orotate [cytosol] + H+ [cytosol]. Orotic acid transport in/out via proton symporter, encoded by unknown gene.
- H2O [cytosol] + ATP [cytosol] + Glycine betaine [extracellular space] → ADP [cytosol] + Phosphate [cytosol] + Glycine betaine [cytosol] + H+ [cytosol]. glycine betaine transport via ABC system, encoded by (EF0674 and EF0675) or (EF0863 and EF0862 and EF0865 and EF0864) or (EF2642 and EF2641).
- H+ [extracellular space] + Acetate [extracellular space] ⇌ Acetate [cytosol] + H+ [cytosol]. acetate transport in/out via proton symport, encoded by unknown gene.
- Choline [extracellular space] + H2O [cytosol] + ATP [cytosol] → Phosphate [cytosol] + Choline [cytosol] + ADP [cytosol] + H+ [cytosol]. choline transport via ABC system, encoded by (EF0674 and EF0675) or (EF0863 and EF0862 and EF0865 and EF0864).
- Phenylethyl alcohol [cytosol] ⇌ Phenylethyl alcohol [extracellular space]. phenylethylalcohol transport, encoded by unknown gene.
- L-Arabinose [cytosol] → L-Arabinose [extracellular space]. Arabinose export permease, encoded by EF2773.
- ncamrns [extracellular space] → ncamrns [cytosol]. nicotinamide ribonucleoside transport in/out via proton symporter, encoded by (EF0179 and EF0178) or EF0739.
- Xanthine [extracellular space] + H+ [extracellular space] → H+ [cytosol] + Xanthine [cytosol]. xanthine transport in via proton symport, encoded by EF2364 or EF2573 or EF2430 or EF1041.
- L-Tryptophan [extracellular space] + H+ [extracellular space] ⇌ H+ [cytosol] + L-Tryptophan [cytosol]. L-tryptophan transport in/out via proton symport, encoded by unknown gene.
- H+ [cytosol] + L-Tryptophan [cytosol] → CO2 [cytosol] + typtamine [cell]. tryptophane decarboxylase, encoded by unknown gene.
- H2O [cytosol] + pih [extracellular space] + ATP [cytosol] ⇌ 2 Phosphate [cytosol] + ADP [cytosol] + 2 H+ [cytosol]. phosphate transport via ABC system for pH 6.5, encoded by EF1705 and EF1758 and EF1759 and EF1754 and EF1755 and EF1756 and EF1757. Closed in the default model.
- H+ [cytosol] + L-Tyrosine [cytosol] → tyramine [cell] + CO2 [cytosol]. tyrosine decarboxylase, encoded by unknown gene.
- tyramine [cell] + L-Tyrosine [extracellular space] ⇌ tyramine [cell] + L-Tyrosine [cytosol]. tyrosine/tyramine antiporter, encoded by unknown gene.
- H2O [cytosol] + Putrescine [extracellular space] + ATP [cytosol] → ADP [cytosol] + Phosphate [cytosol] + H+ [cytosol] + Putrescine [cytosol]. putrescine transport via ABC system (EC 3.6.3.31), encoded by (EF2650 and EF2651 and EF2652 and EF2649) or (EF1219 and EF1218 and EF1220 and EF1221).
- agma [extracellular space] + Putrescine [cytosol] ⇌ agma [cytosol] + Putrescine [extracellular space]. agmatine putrescine antiporter, encoded by unknown gene.

Genes: EF0709, EF0958, EF2435, EF2438, EF0028, EF0710, EF0940, EF3053, EF2778, EF1516, EF3029, EF3033, EF3031, EF3030, EF0628, EF2269, EF2270, EF2271, EF2267, EF3042, EF3043, EF3046, EF3045, EF0408, EF0406, EF0411, EF1395, EF1396, EF1397, EF1398, EF1399, EF2650, EF2651, EF2652, EF2649, EF1219, EF1218, EF1220, EF1221, EF1927, EF1828, EF0928, EF0815, EF0816, EF0817, EF2980, EF2977, EF2979, EF2978, EF0555, EF0554, EF0553, EF0552, EF3036, EF1801, EF1802, EF1803, EF1804, EF0019, EF0021, EF0020, EF0022, EF0455, EF0456, EF0457, EF1952, EF1953, EF3213, EF3212, EF3211, EF3210, EF3136, EF3137, EF3138, EF3139, EF0247, EF0246, EF1118, EF1119, EF1117, EF1120, EF0807, EF0806, EF0805, EF0804, EF0760, EF0761, EF2647, EF0921, EF3004, EF3096, EF0094, EF1386, EF1672, EF0243, EF1255, EF1254, EF0179, EF2509, EF1345, EF1344, EF1343, EF1342, EF1341, EF3015, EF0717, EF0694, EF0695, EF0461, EF2639, EF2642, EF2641, EF2498, EF2496, EF2497, EF1103, EF1541, EF2213, EF0178, EF3327, EF3321, EF1207, EF2442, EF2755, EF0105, EF2614, EF2610, EF2611, EF2612, EF2613, EF2607, EF2609, EF2608, EF2364, EF2573, EF2430, EF1041, EF0108, EF1705, EF1758, EF1759, EF1754, EF1755, EF1756, EF1757, EF3198, EF3199, EF3200, EF2081, EF2080, EF2082, EF1837, EF1836, EF1838, EF2377, EF2966, EF2234, EF2232, EF2233, EF2905, EF2906, EF2907, EF2903, EF0938, EF2074, EF2075, EF0577, EF0576, EF1601, EF0674, EF0675, EF0863, EF0862, EF0865, EF0864, EF2773, EF0739